AGORA2 Salmonella enterica subsp enterica serovar Enteritidis str 50 3079: Reactions with no subsystem
Organism: Salmonella enterica subsp enterica serovar Enteritidis str 50 3079
31 reactions and 17 genes.

1. ATP synthase (four protons for one ATP), periplasmatic
   ADP [cytosol] + 4 H+ [periplasm] + phosphate [cytosol] -> ATP [cytosol] + H2O [cytosol] + 3 H+ [cytosol]

2. cytochrome oxidase bd (ubiquinol-8: 2 protons), periplasmatic
   2 H+ [cytosol] + 0.5 O2 [cytosol] + Ubiquinol-8 [cytosol] -> H2O [cytosol] + 2 H+ [periplasm] + Ubiquinone-8 [cytosol]

3. formate dehydrogenase (quinone-8: 2 protons), periplasmatic
   Formate [cytosol] + 3 H+ [cytosol] + Ubiquinone-8 [cytosol] -> CO2 [cytosol] + 2 H+ [periplasm] + Ubiquinol-8 [cytosol]

4. frdo, EC 1.18.1.2
   Reduced ferredoxin + NADP+ -> Oxidized ferredoxin + H+ + NADPH  (cytosol)
   Genes: SEEE3079_RS39820

5. hydrogenase (ubiquinone-8: 2 protons), periplasmatic
   Hydrogen [cytosol] + 2 H+ [cytosol] + Ubiquinone-8 [cytosol] -> 2 H+ [periplasm] + Ubiquinol-8 [cytosol]

6. NADH dehydrogenase (ubiquinone-8 ), EC 1.6.5.3
   H+ + NADH + Ubiquinone-8 -> NAD+ + Ubiquinol-8  (cytosol)
   Genes: SEEE3079_RS34140
   MetaNetX MNXR83430

7. NADH dehydrogenase (ubiquinone-8 & 3.5 protons), periplasmatic
   4.5 H+ [cytosol] + NADH [cytosol] + Ubiquinone-8 [cytosol] -> 3.5 H+ [periplasm] + NAD+ [cytosol] + Ubiquinol-8 [cytosol]

8. Nitrate reductase (Ubiquinol-8), periplasmatic
   2 H+ [cytosol] + Nitrate [cytosol] + Ubiquinol-8 [cytosol] -> H2O [cytosol] + 2 H+ [periplasm] + Nitrite [cytosol] + Ubiquinone-8 [cytosol]

9. nitrite Reductase (NADH), EC 1.7.1.15
   5 H+ + 3 NADH + Nitrite -> 2 H2O + 3 NAD+ + Ammonium  (cytosol)
   Genes: 1090945.3.968_51.peg
   MetaNetX MNXR83471

10. Nitrite reductase (NADP), EC 1.7.1.4
   5 H+ + 3 NADPH + Nitrite -> 2 H2O + 3 NADP+ + Ammonium  (cytosol)
   Genes: 1090945.3.968_51.peg
   MetaNetX MNXR83472

11. Cytochrome c nitrite reductase, EC 1.7.2.2
   6 Ferricytochrome c + 2 H2O + Ammonium <-> 6 Ferrocytochrome C + 8 H+ + Nitrite  (cytosol)
   Genes: SEEE3079_RS38705
   MetaNetX MNXR93873

12. Respiratory nitrate reductase, periplasmic (Ubiquinol), periplasmatic
   Nitrate [periplasm] + Ubiquinol-8 [cytosol] -> H2O [periplasm] + Nitrite [periplasm] + Ubiquinone-8 [cytosol]

13. Ammonia-forming cytochrome c nitrite reductase, periplasmic (Menaquinol), periplasmatic
   2 H+ [periplasm] + 3 Menaquinol 8 [cytosol] + Nitrite [periplasm] -> 2 H2O [periplasm] + 3 Menaquinone 8 [cytosol] + Ammonium [periplasm]

14. Hydrogenase (menaquinone8: 2 protons), periplasmatic
   Hydrogen [cytosol] + 2 H+ [cytosol] + Menaquinone 8 [cytosol] -> 2 H+ [periplasm] + Menaquinol 8 [cytosol]

15. Cytochrome oxidase, proton pump (Menaquinol), periplasmatic
   4 H+ [cytosol] + Menaquinol 8 [cytosol] + 0.5 O2 [cytosol] -> H2O [cytosol] + 4 H+ [periplasm] + Menaquinone 8 [cytosol]

16. NADH dehydrogenase (menaquinone-8 & 0 protons), EC 1.6.5.3
   H+ + Menaquinone 8 + NADH -> Menaquinol 8 + NAD+  (cytosol)
   Genes: SEEE3079_RS34140
   MetaNetX MNXR83428

17. cytochrome oxidase bd (menaquinol-8: 2 protons), periplasmatic
   2 H+ [cytosol] + Menaquinol 8 [cytosol] + 0.5 O2 [cytosol] -> H2O [cytosol] + 2 H+ [periplasm] + Menaquinone 8 [cytosol]

18. bio1
   0.0030965 10-Formyltetrahydrofolate + 0.0030965 2-Demethylmenaquinone 8 + 0.0030965 5-Methyltetrahydrofolate + 0.0030965 acyl carrier protein + 0.025011 Peptidoglycan polymer (n subunits) + 0.0030965 Adenosylcobalamin + 0.42793 L-alanine + 0.0030965 S-Adenosyl-L-methionine + 0.2467 L-arginine + 0.20083 L-asparagine + 0.20083 L-aspartate + 40.1102 ATP + 0.0030965 calcium(2+) + 0.0030965 Chloride + 0.010648 cardiolipin (tetraoctadecanoyl, n-C18:0) + 0.010648 cardiolipin (14-methyl-hexadecanoyl, anteiso-C17) + 0.010648 cardiolipin (15-methyl-hexadecanoyl, iso-C17) + 0.0030965 CoA + 0.0030965 Co2+ + 0.025011 core oligosaccharide lipid A + 0.084104 CTP + 0.0030965 Cu2+ + 0.076147 L-cysteine + 0.015348 dATP + 0.016693 dCTP + 0.016693 dGTP + DNA replication + 0.02504 dTDP-L-rhamnose + 0.015348 dTTP + 0.0030965 FAD + 0.0030965 Fe2+ + 0.0030965 Fe3+ + 0.21909 L-glutamine + 0.21909 L-glutamate + 0.50987 Glycine + 0.0030965 Reduced glutathione + 0.13541 GTP + 35.5403 H2O + 0.079264 L-histidine + 0.2418 L-isoleucine + 0.0030965 potassium + 0.02504 KDO(2)-lipid IV(A) with laurate + 0.37539 L-leucine + 0.28544 L-lysine + 0.1278 L-methionine + 0.0030965 magnesium + 0.0030965 Mn2+ + 0.0030965 Menaquinone 8 + 0.0030965 NAD+ + 0.0030965 NADP+ + 0.010648 phosphatidylethanolamine (dioctadecanoyl, n-C18:0) + 0.010648 Phosphatidylethanolamine (14-methyl-hexadecanoyl, anteiso-C17) + 0.010648 Phosphatidylethanolamine (15-methyl-hexadecanoyl, iso-C17) + 0.010648 Phosphatidylglycerol (dioctadecanoyl, n-C18:0) + 0.010648 Phosphatidylglycerol (14-methyl-hexadecanoyl, anteiso-C17) + 0.010648 Phosphatidylglycerol (15-methyl-hexadecanoyl, iso-C17) + 0.15452 L-phenylalanine + 0.0030965 Protoheme + 0.18435 L-proline + Protein biosynthesis + 0.0030965 Putrescine + 0.0030965 Pyridoxal 5-phosphate + 0.0030965 Ubiquinone-8 + 0.0030965 Riboflavin + RNA transcription + 0.17946 L-serine + 0.0030965 Siroheme + 0.0030965 sulfate + 0.0030965 Spermidine + 0.0030965 5,6,7,8-Tetrahydrofolate + 0.0030965 Thiamine diphosphate + 0.21107 L-threonine + 0.047202 L-tryptophan + 0.12068 L-tyrosine + 0.025011 Undecaprenyl diphosphate + 0.090832 UTP + 0.35223 L-valine + 0.0030965 Zinc -> 0.025011 Peptidoglycan polymer (n-1 subunits) + 40 ADP + 0.0030965 apoprotein + Produced biomass + 0.0030965 Cobinamide + 0.0030965 5,6-Dimethylbenzimidazole + 40 H+ + 39.9969 phosphate + 0.4846 Diphosphate  (cytosol)

19. Dimethyl sulfoxide reductase (Menaquinol 8), EC 1.8.5.3
   Dimethyl sulfoxide + Menaquinol 8 -> Dimethyl sulfide + H2O + Menaquinone 8  (cytosol)
   Genes: (SEEE3079_RS43010 or SEEE3079_RS43940) and (SEEE3079_RS43020 or SEEE3079_RS43950 or SEEE3079_RS38555) and (SEEE3079_RS38560 or SEEE3079_RS43015)
   MetaNetX MNXR26703

20. Dimethyl sulfoxide reductase (Menaquinol), periplasmatic
   Dimethyl sulfoxide [periplasm] + Menaquinol 8 [cytosol] -> Dimethyl sulfide [periplasm] + H2O [periplasm] + Menaquinone 8 [cytosol]

21. Nitrate reductase (Menaquinol-8), periplasmatic
   2 H+ [cytosol] + Menaquinol 8 [cytosol] + Nitrate [cytosol] -> H2O [cytosol] + 2 H+ [periplasm] + Menaquinone 8 [cytosol] + Nitrite [cytosol]

22. Respiratory nitrate reductase, periplasmic (Menaquinol), periplasmatic
   Menaquinol 8 [cytosol] + Nitrate [periplasm] -> H2O [periplasm] + Menaquinone 8 [cytosol] + Nitrite [periplasm]

23. Ammonia-forming cytochrome c nitrite reductase, periplasmic (Ubiquinol), periplasmatic
   2 H+ [periplasm] + Nitrite [periplasm] + 3 Ubiquinol-8 [cytosol] -> 2 H2O [periplasm] + Ammonium [periplasm] + 3 Ubiquinone-8 [cytosol]

24. Trimethylamine N-oxide reductase (menaquinol 8), EC 1.6.6.9
   H+ + Menaquinol 8 + Trimethylamine N-oxide -> H2O + Menaquinone 8 + trimethylamine  (cytosol)
   Genes: (SEEE3079_RS38555 or SEEE3079_RS43950 or SEEE3079_RS43020) and (SEEE3079_RS38560 or SEEE3079_RS43015) and (SEEE3079_RS43940 or SEEE3079_RS43010)
   MetaNetX MNXR26708

25. Trimethylamine N-oxide reductase menaquinol 8 (extracellular) irreversible, periplasmatic
   H+ [periplasm] + Menaquinol 8 [cytosol] + Trimethylamine N-oxide [periplasm] -> H2O [periplasm] + Menaquinone 8 [cytosol] + trimethylamine [periplasm]

26. Trimethylamine N-oxide reductase demethylmenaquinol 8 (extracellular), periplasmatic
   2-Demethylmenaquinol 8 [cytosol] + H+ [periplasm] + Trimethylamine N-oxide [periplasm] <-> 2-Demethylmenaquinone 8 [cytosol] + H2O [periplasm] + trimethylamine [periplasm]

27. Hydrogenase (Demethylmenaquinone-8: 2 protons), EC 1.12.99.6
   2-Demethylmenaquinone 8 + Hydrogen -> 2-Demethylmenaquinol 8  (cytosol)
   Genes: (SEEE3079_RS31795 or SEEE3079_RS35765 or SEEE3079_RS45770) and (SEEE3079_RS35770 or SEEE3079_RS31805 or SEEE3079_RS45775)
   MetaNetX MNXR69268

28. Dimethyl sulfoxide reductase (Demethylmenaquinol 8), EC 1.8.5.3
   2-Demethylmenaquinol 8 + Dimethyl sulfoxide -> 2-Demethylmenaquinone 8 + Dimethyl sulfide + H2O  (cytosol)
   Genes: (SEEE3079_RS43010 or SEEE3079_RS43940) and (SEEE3079_RS43015 or SEEE3079_RS38560) and (SEEE3079_RS43020 or SEEE3079_RS43950 or SEEE3079_RS38555)
   MetaNetX MNXR26772

29. NADH dehydrogenase (demethylmenaquinone-8 & 0 protons), EC 1.6.5.3
   2-Demethylmenaquinone 8 + H+ + NADH -> 2-Demethylmenaquinol 8 + NAD+  (cytosol)
   Genes: SEEE3079_RS34140
   MetaNetX MNXR26765

30. Dimethyl sulfoxide reductase (2-demethylmenaquinone), periplasmatic
   2-Demethylmenaquinol 8 [cytosol] + Dimethyl sulfoxide [periplasm] -> 2-Demethylmenaquinone 8 [cytosol] + Dimethyl sulfide [periplasm] + H2O [periplasm]

31. Trimethylamine N-oxide reductase (demethylmenaquinol 8), EC 1.6.6.9
   2-Demethylmenaquinol 8 + H+ + Trimethylamine N-oxide -> 2-Demethylmenaquinone 8 + H2O + trimethylamine  (cytosol)
   Genes: (SEEE3079_RS43020 or SEEE3079_RS43950 or SEEE3079_RS38555) and (SEEE3079_RS38560 or SEEE3079_RS43015) and (SEEE3079_RS43940 or SEEE3079_RS43010)
   MetaNetX MNXR26771